Fatty acid biosynthesis - Endosymbiont of Bathymodiolus septemdierum
KEGG pathway ebh00061
Organism: Endosymbiont of Bathymodiolus septemdierum (Prokaryotes > Bacteria > other Gammaproteobacteria > unclassified Gammaproteobacteria)
Derived from the reference map by orthology, which does not show that the pathway is active here.
Class: Metabolism > Lipid metabolism

Fatty acid biosynthesis, elongation (module M00083, complete in this genome)
1. Acetyl-[acyl-carrier protein] + Malonyl-[acyl-carrier protein] => Acetoacetyl-[acp]. Acetyl-[acyl-carrier protein] + Malonyl-[acyl-carrier protein] <=> Acetoacetyl-[acp] + CO2 + Acyl-carrier protein (R04355, EC 2.3.1.179, 2.3.1.41). Catalysed by 3-oxoacyl-[acyl-carrier-protein] synthase I: BSEPE_0137, BSEPE_1340; 3-oxoacyl-[acyl-carrier-protein] synthase II: fabF (BSEPE_0913).
2. Acetoacetyl-[acp] <=> (3R)-3-Hydroxybutanoyl-[acyl-carrier protein]. (3R)-3-Hydroxybutanoyl-[acyl-carrier protein] + NADP+ <=> Acetoacetyl-[acp] + NADPH + H+ (R04533, EC 1.1.1.100). Catalysed by 3-oxoacyl-[acyl-carrier protein] reductase: BSEPE_1291, BSEPE_1337.
3. (3R)-3-Hydroxybutanoyl-[acyl-carrier protein] <=> But-2-enoyl-[acyl-carrier protein]. (3R)-3-Hydroxybutanoyl-[acyl-carrier protein] <=> But-2-enoyl-[acyl-carrier protein] + H2O (R04428, EC 4.2.1.59). Catalysed by 3-hydroxyacyl-[acyl-carrier protein] dehydratase / trans-2-decenoyl-[acyl-carrier protein] isomerase: BSEPE_0138; 3-hydroxyacyl-[acyl-carrier-protein] dehydratase: BSEPE_0902.
4. But-2-enoyl-[acyl-carrier protein] <=> Butyryl-[acp]. Butyryl-[acp] + NAD+ <=> But-2-enoyl-[acyl-carrier protein] + NADH + H+ (R04429, EC 1.3.1.9). Catalysed by enoyl-[acyl-carrier protein] reductase I: fabI (BSEPE_0513). Alternatively: Butyryl-[acp] + NADP+ <=> But-2-enoyl-[acyl-carrier protein] + NADPH + H+ (R04430, EC 1.3.1.10). Catalysed by enoyl-[acyl-carrier protein] reductase I: fabI.
5. Butyryl-[acp] + Malonyl-[acyl-carrier protein] => 3-Oxohexanoyl-[acp]. Butyryl-[acp] + Malonyl-[acyl-carrier protein] <=> 3-Oxohexanoyl-[acp] + CO2 + Acyl-carrier protein (R04952, EC 2.3.1.179, 2.3.1.41). Catalysed by 3-oxoacyl-[acyl-carrier-protein] synthase I: BSEPE_0137, BSEPE_1340; 3-oxoacyl-[acyl-carrier-protein] synthase II: fabF.
6. 3-Oxohexanoyl-[acp] <=> (3R)-3-Hydroxyhexanoyl-[acyl-carrier protein]. (3R)-3-Hydroxyhexanoyl-[acyl-carrier protein] + NADP+ <=> 3-Oxohexanoyl-[acp] + NADPH + H+ (R04953, EC 1.1.1.100). Catalysed by 3-oxoacyl-[acyl-carrier protein] reductase: BSEPE_1291, BSEPE_1337.
7. (3R)-3-Hydroxyhexanoyl-[acyl-carrier protein] <=> trans-Hex-2-enoyl-[acp]. (3R)-3-Hydroxyhexanoyl-[acyl-carrier protein] <=> trans-Hex-2-enoyl-[acp] + H2O (R04954, EC 4.2.1.59). Catalysed by 3-hydroxyacyl-[acyl-carrier protein] dehydratase / trans-2-decenoyl-[acyl-carrier protein] isomerase: BSEPE_0138; 3-hydroxyacyl-[acyl-carrier-protein] dehydratase: BSEPE_0902.
8. trans-Hex-2-enoyl-[acp] <=> Hexanoyl-[acp]. Hexanoyl-[acp] + NAD+ <=> trans-Hex-2-enoyl-[acp] + NADH + H+ (R04955, EC 1.3.1.9). Catalysed by enoyl-[acyl-carrier protein] reductase I: fabI. Alternatively: Hexanoyl-[acp] + NADP+ <=> trans-Hex-2-enoyl-[acp] + NADPH + H+ (R04956, EC 1.3.1.10). Catalysed by enoyl-[acyl-carrier protein] reductase I: fabI.
9. Hexanoyl-[acp] + Malonyl-[acyl-carrier protein] => 3-Oxooctanoyl-[acp]. Hexanoyl-[acp] + Malonyl-[acyl-carrier protein] <=> 3-Oxooctanoyl-[acp] + CO2 + Acyl-carrier protein (R04957, EC 2.3.1.179, 2.3.1.41). Catalysed by 3-oxoacyl-[acyl-carrier-protein] synthase I: BSEPE_0137, BSEPE_1340; 3-oxoacyl-[acyl-carrier-protein] synthase II: fabF.
10. 3-Oxooctanoyl-[acp] <=> (3R)-3-Hydroxyoctanoyl-[acyl-carrier protein]. (3R)-3-Hydroxyoctanoyl-[acyl-carrier protein] + NADP+ <=> 3-Oxooctanoyl-[acp] + NADPH + H+ (R04536, EC 1.1.1.100). Catalysed by 3-oxoacyl-[acyl-carrier protein] reductase: BSEPE_1291, BSEPE_1337.
11. (3R)-3-Hydroxyoctanoyl-[acyl-carrier protein] <=> trans-Oct-2-enoyl-[acp]. (3R)-3-Hydroxyoctanoyl-[acyl-carrier protein] <=> trans-Oct-2-enoyl-[acp] + H2O (R04537, EC 4.2.1.59). Catalysed by 3-hydroxyacyl-[acyl-carrier protein] dehydratase / trans-2-decenoyl-[acyl-carrier protein] isomerase: BSEPE_0138; 3-hydroxyacyl-[acyl-carrier-protein] dehydratase: BSEPE_0902.
12. trans-Oct-2-enoyl-[acp] <=> Octanoyl-[acp]. Octanoyl-[acp] + NAD+ <=> trans-Oct-2-enoyl-[acp] + NADH + H+ (R04958, EC 1.3.1.9). Catalysed by enoyl-[acyl-carrier protein] reductase I: fabI. Alternatively: Octanoyl-[acp] + NADP+ <=> trans-Oct-2-enoyl-[acp] + NADPH + H+ (R04959, EC 1.3.1.10). Catalysed by enoyl-[acyl-carrier protein] reductase I: fabI.
13. Octanoyl-[acp] + Malonyl-[acyl-carrier protein] => 3-Oxodecanoyl-[acp]. Octanoyl-[acp] + Malonyl-[acyl-carrier protein] <=> 3-Oxodecanoyl-[acp] + CO2 + Acyl-carrier protein (R04960, EC 2.3.1.179, 2.3.1.41). Catalysed by 3-oxoacyl-[acyl-carrier-protein] synthase I: BSEPE_0137, BSEPE_1340; 3-oxoacyl-[acyl-carrier-protein] synthase II: fabF.
14. 3-Oxodecanoyl-[acp] <=> (3R)-3-Hydroxydecanoyl-[acyl-carrier protein]. (3R)-3-Hydroxydecanoyl-[acyl-carrier protein] + NADP+ <=> 3-Oxodecanoyl-[acp] + NADPH (R04534, EC 1.1.1.100). Catalysed by 3-oxoacyl-[acyl-carrier protein] reductase: BSEPE_1291, BSEPE_1337.
15. (3R)-3-Hydroxydecanoyl-[acyl-carrier protein] <=> trans-Dec-2-enoyl-[acp]. (3R)-3-Hydroxydecanoyl-[acyl-carrier protein] <=> trans-Dec-2-enoyl-[acp] + H2O (R04535, EC 4.2.1.59). Catalysed by 3-hydroxyacyl-[acyl-carrier protein] dehydratase / trans-2-decenoyl-[acyl-carrier protein] isomerase: BSEPE_0138; 3-hydroxyacyl-[acyl-carrier-protein] dehydratase: BSEPE_0902.
16. trans-Dec-2-enoyl-[acp] <=> Decanoyl-[acp]. Decanoyl-[acp] + NAD+ <=> trans-Dec-2-enoyl-[acp] + NADH + H+ (R04961, EC 1.3.1.9). Catalysed by enoyl-[acyl-carrier protein] reductase I: fabI. Alternatively: Decanoyl-[acp] + NADP+ <=> trans-Dec-2-enoyl-[acp] + NADPH + H+ (R04962, EC 1.3.1.10). Catalysed by enoyl-[acyl-carrier protein] reductase I: fabI.
17. Decanoyl-[acp] + Malonyl-[acyl-carrier protein] => 3-Oxododecanoyl-[acp]. Decanoyl-[acp] + Malonyl-[acyl-carrier protein] <=> 3-Oxododecanoyl-[acp] + CO2 + Acyl-carrier protein (R04963, EC 2.3.1.179, 2.3.1.41). Catalysed by 3-oxoacyl-[acyl-carrier-protein] synthase I: BSEPE_0137, BSEPE_1340; 3-oxoacyl-[acyl-carrier-protein] synthase II: fabF.
18. 3-Oxododecanoyl-[acp] <=> (3R)-3-Hydroxydodecanoyl-[acyl-carrier protein]. (3R)-3-Hydroxydodecanoyl-[acyl-carrier protein] + NADP+ <=> 3-Oxododecanoyl-[acp] + NADPH + H+ (R04964, EC 1.1.1.100). Catalysed by 3-oxoacyl-[acyl-carrier protein] reductase: BSEPE_1291, BSEPE_1337.
19. (3R)-3-Hydroxydodecanoyl-[acyl-carrier protein] <=> trans-Dodec-2-enoyl-[acp]. (3R)-3-Hydroxydodecanoyl-[acyl-carrier protein] <=> trans-Dodec-2-enoyl-[acp] + H2O (R04965, EC 4.2.1.59). Catalysed by 3-hydroxyacyl-[acyl-carrier protein] dehydratase / trans-2-decenoyl-[acyl-carrier protein] isomerase: BSEPE_0138; 3-hydroxyacyl-[acyl-carrier-protein] dehydratase: BSEPE_0902.
20. trans-Dodec-2-enoyl-[acp] <=> Dodecanoyl-[acyl-carrier protein]. Dodecanoyl-[acyl-carrier protein] + NAD+ <=> trans-Dodec-2-enoyl-[acp] + NADH + H+ (R04724, EC 1.3.1.9). Catalysed by enoyl-[acyl-carrier protein] reductase I: fabI. Alternatively: Dodecanoyl-[acyl-carrier protein] + NADP+ <=> trans-Dodec-2-enoyl-[acp] + NADPH + H+ (R04725, EC 1.3.1.10). Catalysed by enoyl-[acyl-carrier protein] reductase I: fabI.
21. Dodecanoyl-[acyl-carrier protein] + Malonyl-[acyl-carrier protein] => 3-Oxotetradecanoyl-[acp]. Dodecanoyl-[acyl-carrier protein] + Malonyl-[acyl-carrier protein] <=> 3-Oxotetradecanoyl-[acp] + CO2 + Acyl-carrier protein (R04726, EC 2.3.1.179, 2.3.1.41). Catalysed by 3-oxoacyl-[acyl-carrier-protein] synthase I: BSEPE_0137, BSEPE_1340; 3-oxoacyl-[acyl-carrier-protein] synthase II: fabF.
22. 3-Oxotetradecanoyl-[acp] <=> (3R)-3-Hydroxytetradecanoyl-[acyl-carrier protein]. (3R)-3-Hydroxytetradecanoyl-[acyl-carrier protein] + NADP+ <=> 3-Oxotetradecanoyl-[acp] + NADPH + H+ (R04566, EC 1.1.1.100). Catalysed by 3-oxoacyl-[acyl-carrier protein] reductase: BSEPE_1291, BSEPE_1337.
23. (3R)-3-Hydroxytetradecanoyl-[acyl-carrier protein] <=> trans-Tetradec-2-enoyl-[acp]. (3R)-3-Hydroxytetradecanoyl-[acyl-carrier protein] <=> trans-Tetradec-2-enoyl-[acp] + H2O (R04568, EC 4.2.1.59). Catalysed by 3-hydroxyacyl-[acyl-carrier protein] dehydratase / trans-2-decenoyl-[acyl-carrier protein] isomerase: BSEPE_0138; 3-hydroxyacyl-[acyl-carrier-protein] dehydratase: BSEPE_0902.
24. trans-Tetradec-2-enoyl-[acp] <=> Tetradecanoyl-[acp]. Tetradecanoyl-[acp] + NAD+ <=> trans-Tetradec-2-enoyl-[acp] + NADH + H+ (R04966, EC 1.3.1.9). Catalysed by enoyl-[acyl-carrier protein] reductase I: fabI. Alternatively: Tetradecanoyl-[acp] + NADP+ <=> trans-Tetradec-2-enoyl-[acp] + NADPH + H+ (R04967, EC 1.3.1.10). Catalysed by enoyl-[acyl-carrier protein] reductase I: fabI.
25. Tetradecanoyl-[acp] + Malonyl-[acyl-carrier protein] => 3-Oxohexadecanoyl-[acp]. Tetradecanoyl-[acp] + Malonyl-[acyl-carrier protein] <=> 3-Oxohexadecanoyl-[acp] + CO2 + Acyl-carrier protein (R04968, EC 2.3.1.179, 2.3.1.41). Catalysed by 3-oxoacyl-[acyl-carrier-protein] synthase I: BSEPE_0137, BSEPE_1340; 3-oxoacyl-[acyl-carrier-protein] synthase II: fabF.
26. 3-Oxohexadecanoyl-[acp] <=> (3R)-3-Hydroxypalmitoyl-[acyl-carrier protein]. (3R)-3-Hydroxypalmitoyl-[acyl-carrier protein] + NADP+ <=> 3-Oxohexadecanoyl-[acp] + NADPH + H+ (R04543, EC 1.1.1.100). Catalysed by 3-oxoacyl-[acyl-carrier protein] reductase: BSEPE_1291, BSEPE_1337.
27. (3R)-3-Hydroxypalmitoyl-[acyl-carrier protein] <=> trans-Hexadec-2-enoyl-[acp]. (3R)-3-Hydroxypalmitoyl-[acyl-carrier protein] <=> trans-Hexadec-2-enoyl-[acp] + H2O (R04544, EC 4.2.1.59). Catalysed by 3-hydroxyacyl-[acyl-carrier protein] dehydratase / trans-2-decenoyl-[acyl-carrier protein] isomerase: BSEPE_0138; 3-hydroxyacyl-[acyl-carrier-protein] dehydratase: BSEPE_0902.
28. trans-Hexadec-2-enoyl-[acp] <=> Hexadecanoyl-[acp]. Hexadecanoyl-[acp] + NAD+ <=> trans-Hexadec-2-enoyl-[acp] + NADH + H+ (R04969, EC 1.3.1.9). Catalysed by enoyl-[acyl-carrier protein] reductase I: fabI. Alternatively: Hexadecanoyl-[acp] + NADP+ <=> trans-Hexadec-2-enoyl-[acp] + NADPH + H+ (R04970, EC 1.3.1.10). Catalysed by enoyl-[acyl-carrier protein] reductase I: fabI.

Fatty acid biosynthesis, initiation (module M00082, complete in this genome)
1. Acetyl-CoA <=> Malonyl-CoA. ATP + Acetyl-CoA + HCO3- <=> ADP + Orthophosphate + Malonyl-CoA (R00742, EC 6.4.1.2). Catalysed by acetyl-CoA carboxylase, biotin carboxylase subunit: accC (BSEPE_1467); acetyl-CoA carboxylase carboxyl transferase subunit alpha: accA (BSEPE_1326); acetyl-CoA carboxylase carboxyl transferase subunit beta: accD (BSEPE_1513); acetyl-CoA carboxylase biotin carboxyl carrier protein: accB (BSEPE_1468).
2. Malonyl-CoA => Malonyl-[acyl-carrier protein]. Malonyl-CoA + Acyl-carrier protein <=> CoA + Malonyl-[acyl-carrier protein] (R01626, EC 2.3.1.39). Catalysed by [acyl-carrier-protein] S-malonyltransferase: fabD (BSEPE_1292).
3. From the substrate of step 1: Acetyl-CoA => Acetyl-[acyl-carrier protein]. Reaction R01624. No gene is listed for this step.
4. Acetyl-[acyl-carrier protein] + Malonyl-[acyl-carrier protein] => Acetoacetyl-[acp]. Reaction R04355 (BSEPE_0137, BSEPE_1340, fabF), as in step 1 of module M00083.
* Alternative to steps 3-4: Acetyl-CoA + Malonyl-[acyl-carrier protein] => Acetoacetyl-[acp]. Acetyl-CoA + Malonyl-[acyl-carrier protein] <=> Acetoacetyl-[acp] + CoA + CO2 (R10707, EC 2.3.1.180). Catalysed by 3-oxoacyl-[acyl-carrier-protein] synthase III: BSEPE_1355, BSEPE_0733.

Further reactions
* Acyl-[acyl-carrier protein] + Malonyl-[acyl-carrier protein] => 3-Oxoacyl-[acyl-carrier protein]. Acyl-[acyl-carrier protein] + Malonyl-[acyl-carrier protein] <=> 3-Oxoacyl-[acyl-carrier protein] + CO2 + Acyl-carrier protein (R02768, EC 2.3.1.179, 2.3.1.41). Catalysed by 3-oxoacyl-[acyl-carrier-protein] synthase I: BSEPE_0137, BSEPE_1340; 3-oxoacyl-[acyl-carrier-protein] synthase II: fabF.
* 3-Oxoacyl-[acyl-carrier protein] <=> (3R)-3-Hydroxyacyl-[acyl-carrier protein]. (3R)-3-Hydroxyacyl-[acyl-carrier protein] + NADP+ <=> 3-Oxoacyl-[acyl-carrier protein] + NADPH + H+ (R02767, EC 1.1.1.100). Catalysed by 3-oxoacyl-[acyl-carrier protein] reductase: BSEPE_1291, BSEPE_1337.
* (3R)-3-Hydroxyacyl-[acyl-carrier protein] <=> trans-2,3-Dehydroacyl-[acyl-carrier protein]. (3R)-3-Hydroxyacyl-[acyl-carrier protein] <=> trans-2,3-Dehydroacyl-[acyl-carrier protein] + H2O (R10208, EC 4.2.1.59). Catalysed by 3-hydroxyacyl-[acyl-carrier protein] dehydratase / trans-2-decenoyl-[acyl-carrier protein] isomerase: BSEPE_0138; 3-hydroxyacyl-[acyl-carrier-protein] dehydratase: BSEPE_0902.
* trans-2,3-Dehydroacyl-[acyl-carrier protein] <=> Acyl-[acyl-carrier protein]. Acyl-[acyl-carrier protein] + NAD+ <=> trans-2,3-Dehydroacyl-[acyl-carrier protein] + NADH + H+ (R01403, EC 1.3.1.9). Catalysed by enoyl-[acyl-carrier protein] reductase I: fabI.
* trans-2,3-Dehydroacyl-[acyl-carrier protein] <=> Acyl-[acyl-carrier protein]. Acyl-[acyl-carrier protein] + NADP+ <=> trans-2,3-Dehydroacyl-[acyl-carrier protein] + NADPH + H+ (R01404, EC 1.3.1.10). Catalysed by enoyl-[acyl-carrier protein] reductase I: fabI.
* Hexadecanoyl-[acp] + Malonyl-[acyl-carrier protein] => 3-Oxostearoyl-[acp]. Hexadecanoyl-[acp] + Malonyl-[acyl-carrier protein] <=> 3-Oxostearoyl-[acp] + Acyl-carrier protein + CO2 (R07762, EC 2.3.1.179, 2.3.1.41). Catalysed by 3-oxoacyl-[acyl-carrier-protein] synthase I: BSEPE_0137, BSEPE_1340; 3-oxoacyl-[acyl-carrier-protein] synthase II: fabF.
* 3-Oxostearoyl-[acp] <=> (3R)-3-Hydroxyoctadecanoyl-[acyl-carrier protein]. 3-Oxostearoyl-[acp] + NADPH + H+ <=> (3R)-3-Hydroxyoctadecanoyl-[acyl-carrier protein] + NADP+ (R07763, EC 1.1.1.100). Catalysed by 3-oxoacyl-[acyl-carrier protein] reductase: BSEPE_1291, BSEPE_1337.
* (3R)-3-Hydroxyoctadecanoyl-[acyl-carrier protein] <=> (2E)-Octadecenoyl-[acp]. (3R)-3-Hydroxyoctadecanoyl-[acyl-carrier protein] <=> (2E)-Octadecenoyl-[acp] + H2O (R07764, EC 2.3.1.-, 4.2.1.-). Catalysed by 3-hydroxyacyl-[acyl-carrier-protein] dehydratase: BSEPE_0902.
* (2E)-Octadecenoyl-[acp] <=> Octadecanoyl-[acyl-carrier protein]. (2E)-Octadecenoyl-[acp] + NADH + H+ <=> Octadecanoyl-[acyl-carrier protein] + NAD+ (R07765, EC 1.3.1.9). Catalysed by enoyl-[acyl-carrier protein] reductase I: fabI.
* trans-Dec-2-enoyl-[acp] <=> cis-Dec-3-enoyl-[acp] (R07639, EC 5.3.3.14). Catalysed by 3-hydroxyacyl-[acyl-carrier protein] dehydratase / trans-2-decenoyl-[acyl-carrier protein] isomerase: BSEPE_0138.

Compounds on the reference map, across all species
Acetyl-CoA; Malonyl-CoA; Palmitoyl-CoA; Acyl-[acyl-carrier protein]; Acyl-carrier protein; Hexadecanoic acid; Malonate; Long-chain fatty acid; 3-Oxoacyl-[acyl-carrier protein]; trans-2,3-Dehydroacyl-[acyl-carrier protein]; (9Z)-Octadecenoic acid; Oleoyl-[acyl-carrier protein]; Malonyl-[acyl-carrier protein]; (3R)-3-Hydroxyacyl-[acyl-carrier protein]; Octadecanoic acid; Decanoic acid; Dodecanoic acid; Long-chain acyl-CoA; Acetyl-[acyl-carrier protein]; Octadecanoyl-[acyl-carrier protein]; cis-Dec-3-enoyl-[acp]; But-2-enoyl-[acyl-carrier protein]; (3R)-3-Hydroxybutanoyl-[acyl-carrier protein]; (3R)-3-Hydroxydecanoyl-[acyl-carrier protein]; (3R)-3-Hydroxyoctanoyl-[acyl-carrier protein]; (3R)-3-Hydroxypalmitoyl-[acyl-carrier protein]; (3R)-3-Hydroxytetradecanoyl-[acyl-carrier protein]; Dodecanoyl-[acyl-carrier protein]; Acetoacetyl-[acp]; Butyryl-[acp]; 3-Oxohexanoyl-[acp]; (3R)-3-Hydroxyhexanoyl-[acyl-carrier protein]; trans-Hex-2-enoyl-[acp]; Hexanoyl-[acp]; 3-Oxooctanoyl-[acp]; trans-Oct-2-enoyl-[acp]; Octanoyl-[acp]; 3-Oxodecanoyl-[acp]; trans-Dec-2-enoyl-[acp]; Decanoyl-[acp]; 3-Oxododecanoyl-[acp]; (3R)-3-Hydroxydodecanoyl-[acyl-carrier protein]; trans-Dodec-2-enoyl-[acp]; 3-Oxotetradecanoyl-[acp]; trans-Tetradec-2-enoyl-[acp]; Tetradecanoyl-[acp]; 3-Oxohexadecanoyl-[acp]; trans-Hexadec-2-enoyl-[acp]; Hexadecanoyl-[acp]; Octanoic acid; Tetradecanoic acid; (9Z)-Hexadecenoic acid; 3-Oxostearoyl-[acp]; (3R)-3-Hydroxyoctadecanoyl-[acyl-carrier protein]; (2E)-Octadecenoyl-[acp]; Hexadecenoyl-[acyl-carrier protein]; Long-chain acyl-[acyl-carrier protein]; n-7 Unsaturated acyl-[acyl-carrier protein]

Modules complete in this genome
* Fatty acid biosynthesis, initiation (M00082)
* Fatty acid biosynthesis, elongation (M00083)

Related pathways
* Citrate cycle (TCA cycle); beta-Alanine metabolism; Glycerolipid metabolism; Glycerophospholipid metabolism; Pyruvate metabolism; Lipoic acid metabolism
